333849.47 (emmamglass/PATHGENN): Glyoxylate and dicarboxylate metabolism
Organism: Enterococcus faecium DO
8 reactions and 11 genes.
The model file names no subsystems; reactions are grouped by the subsystem or pathway that their identifiers have in BiGG, VMH, KEGG or MetaCyc, so a group may be only a fragment of its pathway.
Gene identifiers with a prefix, such as ruk:A4V00_10210, appear to be sequence matches in KEGG and can belong to other species.

reaction | equation | compartment | EC | gene rule | PMID
Phosphoglycolate Phosphatase, Glyoxysomal | 2-Phosphoglycolate + H2O => Glycolate + Phosphate | cytosol | 3.1.3.18 | ruk:A4V00_10210 or lsj:LSJ_1548c | -
Glycolate dehydrogenase (NAD) | NAD + Glycolate <=> NADH + Glyoxalate + H+ | cytosol | 1.1.1.26, 1.1.1.29, 1.1.99.14 | hpel:HZS54_15730 or tex:Teth514_1080 | -
2-Keto-4-Hydroxyglutaric Aldolase | 4-Hydroxy-2-oxoglutarate <=> Glyoxalate + Pyruvate | cytosol | 4.1.3.16, 4.1.3.42 | efc:EFAU004_00253 | -
Aminomethyltransferase | NAD + Glycine + Tetrahydrofolate <=> 5-10-Methylenetetrahydrofolate + NADH + CO2 + NH3 | cytosol | 1.4.4.2, 1.8.1.4, 2.1.2.10 | efc:EFAU004_00556 or efc:EFAU004_01091 | -
CAT | 2 H2O2 => 2 H2O + O2 | cytosol | 1.11.1.21, 1.11.1.6 | rsa:RSal33209_0845 | -
Hydroxypyruvate Aldose-Ketose-Isomerase | Hydroxypyruvate <=> Tartronate semialdehyde | cytosol | 5.3.1.22 | meku:HUW50_15890 | -
1,2-Ethanediol:Nad+ Oxidoreductase | 1,2-Ethanediol + NAD <=> NADH + H+ + Glycolaldehyde | cytosol | 1.1.1.77 | efu:HMPREF0351_10216 | -
(3R)-3-Hydroxybutanoyl-CoA hydro-lyase | (R)-3-Hydroxybutanoyl-CoA <=> H2O + Crotonyl-CoA | cytosol | 4.2.1.55 | efc:EFAU004_01552 | -